AGORA2 Staphylococcus aureus subsp aureus 21178: Heme synthesis
Organism: Staphylococcus aureus subsp aureus 21178
10 reactions and 10 genes.

1. glutamate-1-semialdehyde aminotransferase (G1SAT), EC 5.4.3.8
   L-Glutamate 1-semialdehyde <-> 5-Amino-4-oxopentanoate  (cytosol)
   Genes: SA21178_RS06650 or SA21178_RS12630

2. Porphobilinogen Synthase (PPBNGS), EC 4.2.1.24
   2 5-Amino-4-oxopentanoate -> 2 H2O + H+ + Porphobilinogen  (cytosol)
   Genes: SA21178_RS06645

3. Hydroxymethylbilane Synthase (HMBS), EC 2.5.1.61, 4.3.1.8
   H2O + 4 Porphobilinogen -> Hydroxymethylbilane + 4 Ammonium  (cytosol)
   Genes: SA21178_RS06635

4. Uroporphyrinogen-Iii Synthase (UPP3S), EC 4.2.1.75
   Hydroxymethylbilane -> H2O + Uroporphyrinogen III  (cytosol)
   Genes: SA21178_RS06640

5. Uroporphyrinogen Decarboxylase (Uroporphyrinogen Iii) (UPPDC1), EC 4.1.1.37
   4 H+ + Uroporphyrinogen III -> 4 CO2 + Coproporphyrinogen III  (cytosol)
   Genes: SA21178_RS18080

6. Coproporphyrinogen Oxidase (O2 Required) (CPPPGO), EC 1.3.3.3
   Coproporphyrinogen III + 2 H+ + O2 -> 2 CO2 + 2 H2O + Protoporphyrinogen IX  (cytosol)
   Genes: SA21178_RS04285

7. protoporphyrin hydrolase (PPPH), EC 1.3.3.4
   3 O2 + 2 Protoporphyrinogen IX -> 6 H2O + 2 Protoporphyrin  (cytosol)
   Genes: SA21178_RS18070

8. Ferrochelatase, Cytosol (FCLTc)
   Fe2+ + Protoporphyrin -> 2 H+ + Protoheme  (cytosol)
   Genes: SA21178_RS18075

9. Heme O synthase (HEMEOS), EC 2.5.1.-
   Farnesyl diphosphate + H2O + Protoheme -> Heme O + Diphosphate  (cytosol)
   Genes: SA21178_RS03800

10. uroporphyrinogen decarboxylase (uroporphyrinogen I) (UPPDC2b), EC 4.1.1.37
   UroporphyrinogenI + 4 H+ -> 4 CO2 + Coproporphyrinogen I  (cytosol)
   Genes: SA21178_RS18080